Pathway: Streptomycin biosynthesis - Cutibacterium acnes hdn-1
KEGG pathway pacn00521
Organism: Cutibacterium acnes hdn-1 (Prokaryotes > Bacteria > Actinomycetota > Cutibacterium)
The steps and any description are KEGG's general ones. This genome's genes are matched to them by orthology.
Only part of this genome's gene assignments is listed here.
Class: Metabolism > Biosynthesis of other secondary metabolites

## Reactions
  D-Glucose 1-phosphate => dTDP-glucose. dTTP + D-Glucose 1-phosphate <=> Diphosphate + dTDP-glucose (R02328, EC 2.7.7.24). Catalysed by glucose-1-phosphate thymidylyltransferase: TIA1EST1_11290.
  D-Glucose 1-phosphate <=> D-Glucose 6-phosphate (R08639, EC 5.4.2.2). Catalysed by phosphoglucomutase: TIA1EST1_05445.
  myo-Inositol => 2,4,6/3,5-Pentahydroxycyclohexanone. myo-Inositol + NAD+ <=> 2,4,6/3,5-Pentahydroxycyclohexanone + NADH + H+ (R01183, EC 1.1.1.18). Catalysed by myo-inositol 2-dehydrogenase / D-chiro-inositol 1-dehydrogenase: TIA1EST1_02330.
  D-Glucose => D-Glucose 6-phosphate. ATP + D-Glucose <=> ADP + D-Glucose 6-phosphate (R00299, EC 2.7.1.2). Catalysed by glucokinase: TIA1EST1_03655.
